Model Exported from COBRA Toolbox (hongzhonglu/yeast_GEM_multi_omics_analysis): Transport [c, p]
Organism: Saccharomyces cerevisiae S288C
26 reactions.

1. 4-hydroxy-2-oxoglutarate transport (r_1610)
   4-hydroxy-2-oxoglutarate (s_0282) ⇌ 4-hydroxy-2-oxoglutarate (s_0284)  (cytoplasm)

2. acetylcarnitine transport (r_1638)
   O-acetylcarnitine (s_1237) → O-acetylcarnitine (s_1235)  (cytoplasm)

3. AKG transporter, peroxisome (r_1647)
   2-oxoglutarate (s_0180) ⇌ 2-oxoglutarate (s_0184)  (cytoplasm)

4. aspartate-glutamate transporter (r_1659)
   L-aspartate (s_0973) + L-glutamate (s_0995) ⇌ L-aspartate (s_0976) + L-glutamate (s_0991)  (cytoplasm)

5. carnitine transport (r_1673)
   (R)-carnitine (s_0021) → (R)-carnitine (s_0024)  (cytoplasm)

6. carnitine-acetylcarnitine carrier (r_1674)
   (R)-carnitine (s_0021) + O-acetylcarnitine (s_1237) → (R)-carnitine (s_0024) + O-acetylcarnitine (s_1235)  (cytoplasm)

7. CO2 transport (r_1695)
   carbon dioxide (s_0456) ⇌ carbon dioxide (s_0462)  (cytoplasm)

8. coenzyme A transport (r_1700)
   coenzyme A (s_0534) ⇌ coenzyme A (s_0529)  (cytoplasm)

9. diphosphate transport (r_1747)
   diphosphate (s_0633) ⇌ diphosphate (s_0638)  (cytoplasm)

10. fatty acid transport (r_1776)
   octanoate (s_1248) ⇌ octanoate (s_1253)  (cytoplasm)

11. glyoxylate transport (r_1817)
   glyoxylate (s_0779) ⇌ glyoxylate (s_0781)  (cytoplasm)

12. H+ diffusion (r_1830)
   H+ (s_0794) ⇌ H+ (s_0801)  (cytoplasm)

13. L-erythro-4-hydroxyglutamate transport (r_1885)
   erythro-4-hydroxy-L-glutamic acid (s_0677) ⇌ erythro-4-hydroxy-L-glutamic acid (s_0679)  (cytoplasm)

14. NMN transport (r_1971)
   NMN (s_1224) ⇌ NMN (s_1228)  (cytoplasm)

15. O2 transport (r_1980)
   oxygen (s_1275) ⇌ oxygen (s_1279)  (cytoplasm)

16. oxidized thioredoxin transport (r_1991)
   TRX1 disulphide (s_1620) ⇌ TRX1 disulphide (s_1623)  (cytoplasm)

17. reduced thioredoxin transport (r_2037)
   TRX1 (s_1616) ⇌ TRX1 (s_1619)  (cytoplasm)

18. tyrosine transport (r_2087)
   L-tyrosine (s_1051) ⇌ L-tyrosine (s_1054)  (cytoplasm)

19. water diffusion (r_2098)
   H2O (s_0803) ⇌ H2O (s_0809)  (cytoplasm)

20. butyrate (n-C4:0) transport, cytoplasm-peroxisome (r_2229)
   butyrate (s_2828) ⇌ butyrate (s_2882)  (cytoplasm)

21. hexanoate (n-C6:0) transport, cytoplasm-peroxisome (r_2230)
   hexanoate (s_2829) ⇌ hexanoate (s_2883)  (cytoplasm)

22. 3-(4-hydroxyphenyl)pyruvate transport (r_4601)
   3-(4-hydroxyphenyl)pyruvate (s_0204) + H+ (s_0794) ⇌ 3-(4-hydroxyphenyl)pyruvate (s_0206) + H+ (s_0801)  (cytoplasm)

23. propionate transport, cytosol (r_4686)
   propionate (s_4251) ⇌ propionate (s_4250)  (cytoplasm)
   Note: added for FA ester pathways (PR #190)

24. citrate/isocitrate antiport (r_1688)
   citrate (s_0522) + isocitrate (s_0942) ⇌ citrate (s_0525) + isocitrate (s_0940)  (cytoplasm)

25. citrate/malate antiport (r_1689)
   (S)-malate (s_0066) + citrate (s_0525) ⇌ (S)-malate (s_0069) + citrate (s_0522)  (cytoplasm)

26. malate/oxaloacetate shuttle (r_1930)
   (S)-malate (s_0069) + oxaloacetate (s_1271) ⇌ (S)-malate (s_0066) + oxaloacetate (s_1274)  (cytoplasm)